A KEGG organism pathway
Organism: Shewanella psychromarinicola (Prokaryotes > Bacteria > other Gammaproteobacteria > Shewanella) (part 8 of 8)
Projected from a reference pathway through KEGG orthologs, so not all of it need apply to this organism.

Further reactions:
* Cardiolipin <=> Phosphatidylglycerol. 2 Phosphatidylglycerol <=> Cardiolipin + Glycerol (R07390, EC 2.7.8.-). Catalysed by cardiolipin synthase A/B: cls (EGC80_18635).
* D-Glucose 6-phosphate <=> D-Fructose 6-phosphate (R00771, EC 5.3.1.9). Catalysed by glucose-6-phosphate isomerase: EGC80_10430.
* Glutathione <=> Cys-Gly. Glutathione + H2O <=> Cys-Gly + L-Glutamate (R00494, EC 3.4.19.13). Catalysed by gamma-glutamyltranspeptidase / glutathione hydrolase: ggt (EGC80_14315).
* Cys-Gly <=> Glycine + L-Cysteine. Cys-Gly + H2O <=> L-Cysteine + Glycine (R00899, EC 3.4.11.1, 3.4.11.2, 3.4.11.23, 3.4.13.-). Catalysed by leucyl aminopeptidase: EGC80_21625, EGC80_21820; aminopeptidase N: pepN (EGC80_08635), EGC80_14850; dipeptidase D: EGC80_21630; PepB aminopeptidase: pepB (EGC80_08490).
* Glutathione <=> (5-L-Glutamyl)-L-amino acid. Glutathione + L-Amino acid <=> Cys-Gly + (5-L-Glutamyl)-L-amino acid (R01262, EC 2.3.2.2). Catalysed by gamma-glutamyltranspeptidase / glutathione hydrolase: ggt.
* Glutathione <=> R-S-Glutathione. RX + Glutathione <=> Halide + R-S-Glutathione (R03522, EC 2.5.1.18). Catalysed by glutathione S-transferase: EGC80_00130, EGC80_16320, EGC80_18565, EGC80_18905, EGC80_22275.
* R-S-Glutathione <=> R-S-Cysteinylglycine. R-S-Glutathione + H2O <=> R-S-Cysteinylglycine + L-Glutamate (R03916, EC 2.3.2.2). Catalysed by gamma-glutamyltranspeptidase / glutathione hydrolase: ggt.
* R-S-Cysteinylglycine <=> S-Substituted L-cysteine. R-S-Cysteinylglycine + H2O <=> S-Substituted L-cysteine + Glycine (R04951, EC 3.4.11.1, 3.4.11.2, 3.4.11.23, 3.4.13.-). Catalysed by leucyl aminopeptidase: EGC80_21625, EGC80_21820; aminopeptidase N: pepN, EGC80_14850; dipeptidase D: EGC80_21630; PepB aminopeptidase: pepB.
* Glutathione disulfide <=> Glutathione. 2 Glutathione + NADP+ <=> Glutathione disulfide + NADPH + H+ (R00115, EC 1.8.1.7). Catalysed by glutathione reductase (NADPH): EGC80_04170.
* Glutathione disulfide <=> Glutathione. Hydrogen peroxide + 2 Glutathione <=> Glutathione disulfide + 2 H2O (R00274, EC 1.11.1.9). Catalysed by glutathione peroxidase: EGC80_10675, EGC80_11870.
* Glutathione disulfide <=> Glutathione. 2 Glutathione + ROOH <=> Glutathione disulfide + H2O + ROH (R12578, EC 1.11.1.27). Catalysed by glutaredoxin/glutathione-dependent peroxiredoxin: EGC80_03540.
* 4-Hydroxy-2-oxoglutarate <=> Glyoxylate. 4-Hydroxy-2-oxoglutarate <=> Pyruvate + Glyoxylate (R00470, EC 4.1.3.42). Catalysed by 2-dehydro-3-deoxyphosphogluconate aldolase / (4S)-4-hydroxy-2-oxoglutarate aldolase: eda.
* L-Asparagine <=> L-Aspartate. L-Asparagine + H2O <=> L-Aspartate + Ammonia (R00485, EC 3.5.1.1). Catalysed by L-asparaginase: EGC80_03445, EGC80_15280; L-asparaginase / beta-aspartyl-peptidase: EGC80_13640.
* L-Asparagine <=> L-Aspartate. ATP + L-Aspartate + L-Glutamine + H2O <=> AMP + Diphosphate + L-Asparagine + L-Glutamate (R00578, EC 6.3.5.4). Catalysed by asparagine synthase (glutamine-hydrolysing): EGC80_18480.
* ITP <=> IDP. ITP + H2O <=> IDP + Orthophosphate (R00719, EC 3.6.1.73). Catalysed by inosine/xanthosine triphosphatase: EGC80_00830.
* ITP <=> IMP. ITP + H2O <=> IMP + Diphosphate (R00720, EC 3.6.1.66). Catalysed by XTP/dITP diphosphohydrolase: rdgB; nucleoside triphosphate diphosphatase: EGC80_21180.
* ITP <=> IDP. ATP + IDP <=> ADP + ITP (R00722, EC 2.7.4.6). Catalysed by nucleoside-diphosphate kinase: EGC80_18975.
* Ethanol <=> Acetaldehyde. Ethanol + NAD+ <=> Acetaldehyde + NADH + H+ (R00754, EC 1.1.1.1). Catalysed by S-(hydroxymethyl)glutathione dehydrogenase / alcohol dehydrogenase: EGC80_04915, EGC80_16095; acetaldehyde dehydrogenase / alcohol dehydrogenase: EGC80_16880; alcohol dehydrogenase: EGC80_11680, EGC80_16080.
* D-Ribose <=> D-Ribose 5-phosphate. ATP + D-Ribose <=> ADP + D-Ribose 5-phosphate (R01051, EC 2.7.1.15). Catalysed by ribokinase: EGC80_04725.
* ADP-ribose <=> D-Ribose 5-phosphate. ADP-ribose + H2O <=> AMP + D-Ribose 5-phosphate (R01054, EC 3.6.1.13, 3.6.1.-). Catalysed by ADP-ribose diphosphatase: EGC80_08190; ADP compounds hydrolase: nudE (EGC80_05615).
* Butanal <=> Butanoyl-CoA. Butanal + CoA + NAD+ <=> Butanoyl-CoA + NADH + H+ (R01172, EC 1.2.1.10). Catalysed by acetaldehyde dehydrogenase / alcohol dehydrogenase: EGC80_16880.
* O-Acetyl-L-homoserine <=> L-Homocysteine. O-Acetyl-L-homoserine + Hydrogen sulfide <=> L-Homocysteine + Acetate (R01287, EC 2.5.1.49). Catalysed by O-acetylhomoserine (thiol)-lyase: EGC80_00780.
* Cob(I)alamin <=> Cobamide coenzyme. ATP + Cob(I)alamin <=> Triphosphate + Cobamide coenzyme (R01492, EC 2.5.1.17). Catalysed by cob(I)alamin adenosyltransferase: cobO.
* Deoxycytidine <=> dCMP. dCMP + H2O <=> Deoxycytidine + Orthophosphate (R01664, EC 3.1.3.5, 3.1.3.89, 3.1.3.-). Catalysed by 5'-nucleotidase: EGC80_16035, EGC80_20760; 5'-nucleotidase: EGC80_18465; 5'/3'-nucleotidase: surE; 5'-deoxynucleotidase: EGC80_16870; pyrimidine 5'-nucleotidase: EGC80_02575; 5'-nucleotidase / UDP-sugar diphosphatase: EGC80_14425.
* Pyridoxal <=> Pyridoxamine. Pyridoxamine + H2O + Oxygen <=> Pyridoxal + Ammonia + Hydrogen peroxide (R01710, EC 1.4.3.5). Catalysed by pyridoxamine 5'-phosphate oxidase: pdxH.
* Pyridoxal <=> Pyridoxine. Pyridoxine + Oxygen <=> Pyridoxal + Hydrogen peroxide (R01711, EC 1.4.3.5). Catalysed by pyridoxamine 5'-phosphate oxidase: pdxH.
* (R)-S-Lactoylglutathione <=> (R)-Lactate. (R)-S-Lactoylglutathione + H2O <=> Glutathione + (R)-Lactate (R01736, EC 3.1.2.6). Catalysed by hydroxyacylglutathione hydrolase: gloB (EGC80_14940), EGC80_19325.
* O-Acetyl-L-homoserine <=> L-Homoserine. Acetyl-CoA + L-Homoserine <=> CoA + O-Acetyl-L-homoserine (R01776, EC 2.3.1.31). Catalysed by homoserine O-succinyltransferase/O-acetyltransferase: EGC80_19680.
* O-Acetyl-L-homoserine <=> L-Homocysteine. O-Acetyl-L-homoserine + Thiosulfate + Thioredoxin + H+ <=> L-Homocysteine + Sulfite + Thioredoxin disulfide + Acetate (R02026). Catalysed by cystathionine gamma-synthase: metB; O-acetylhomoserine (thiol)-lyase: EGC80_00780.
* Mannitol <=> D-Mannitol 1-phosphate. D-Mannitol 1-phosphate + H2O <=> Mannitol + Orthophosphate (R02167, EC 3.1.3.22). Catalysed by mannitol-1-/sugar-/sorbitol-6-/2-deoxyglucose-6-phosphatase: hxpB (EGC80_06095).
* (S)-Lactaldehyde <=> Methylglyoxal. (S)-Lactaldehyde + NAD+ <=> Methylglyoxal + NADH + H+ (R10715, EC 1.1.1.6). Catalysed by glycerol dehydrogenase: EGC80_16675.
* Arachidonate <=> Phosphatidylcholine. Phosphatidylcholine + H2O <=> 1-Acyl-sn-glycero-3-phosphocholine + Arachidonate (R01317, EC 3.1.1.4). Catalysed by phospholipase A1/A2: EGC80_00885.
* Nicotinamide-beta-riboside <=> Nicotinamide. Nicotinamide-beta-riboside + Orthophosphate <=> Nicotinamide + alpha-D-Ribose 1-phosphate (R02294, EC 2.4.2.1). Catalysed by purine-nucleoside phosphorylase: xapA; purine-nucleoside phosphorylase: deoD.
* Nicotinamide-beta-riboside <=> Nicotinamide D-ribonucleotide. Nicotinamide D-ribonucleotide + H2O <=> Nicotinamide-beta-riboside + Orthophosphate (R02323, EC 3.1.3.5). Catalysed by 5'-nucleotidase: EGC80_16035, EGC80_20760; 5'-nucleotidase: EGC80_18465; 5'/3'-nucleotidase: surE; 5'-nucleotidase / UDP-sugar diphosphatase: EGC80_14425.
* Nicotinamide D-ribonucleotide <=> NAD+. NAD+ + H2O <=> AMP + Nicotinamide D-ribonucleotide (R00103, EC 3.6.1.9). Catalysed by nucleoside triphosphate diphosphatase: EGC80_21180.
* Nicotinamide D-ribonucleotide <=> NAD+. ATP + Nicotinamide D-ribonucleotide <=> Diphosphate + NAD+ (R00137, EC 2.7.7.18). Catalysed by nicotinate-nucleotide adenylyltransferase: EGC80_09100.
* Nicotinamide D-ribonucleotide <=> Nicotinate D-ribonucleotide. Nicotinamide D-ribonucleotide + H2O <=> Nicotinate D-ribonucleotide + Ammonia (R02322, EC 3.5.1.42). Catalysed by nicotinamide-nucleotide amidase: EGC80_03655.
* Deoxycytidine <=> Deoxyuridine. Deoxycytidine + H2O <=> Deoxyuridine + Ammonia (R02485, EC 3.5.4.5). Catalysed by cytidine deaminase: EGC80_18320.
* Deoxyuridine <=> dUMP. ATP + Deoxyuridine <=> ADP + dUMP (R02099, EC 2.7.1.21). Catalysed by thymidine kinase: EGC80_11950.
* Deoxyuridine <=> dUMP. dUMP + H2O <=> Deoxyuridine + Orthophosphate (R02102, EC 3.1.3.5, 3.1.3.89, 3.1.3.-). Catalysed by 5'-nucleotidase: EGC80_16035, EGC80_20760; 5'-nucleotidase: EGC80_18465; 5'/3'-nucleotidase: surE; 5'-deoxynucleotidase: EGC80_16870; pyrimidine 5'-nucleotidase: EGC80_02575; 5'-nucleotidase / UDP-sugar diphosphatase: EGC80_14425.
* Deoxyuridine <=> Uracil. Deoxyuridine + Orthophosphate <=> Uracil + 2-Deoxy-D-ribose 1-phosphate (R02484, EC 2.4.2.3, 2.4.2.4, 2.4.2.1). Catalysed by uridine phosphorylase: EGC80_07745; thymidine phosphorylase: deoA; purine-nucleoside phosphorylase: xapA; purine-nucleoside phosphorylase: deoD.
* (R)-S-Lactoylglutathione <=> Methylglyoxal. (R)-S-Lactoylglutathione <=> Glutathione + Methylglyoxal (R02530, EC 4.4.1.5). Catalysed by lactoylglutathione lyase: EGC80_05260, gloA (EGC80_15080), gloA (EGC80_15530).
* beta-D-Fructose 6-phosphate <=> alpha-D-Glucose 6-phosphate. alpha-D-Glucose 6-phosphate <=> beta-D-Fructose 6-phosphate (R02740, EC 5.3.1.9). Catalysed by glucose-6-phosphate isomerase: EGC80_10430.
* 2-Deoxy-D-ribose 1-phosphate <=> 2-Deoxy-D-ribose 5-phosphate (R02749, EC 5.4.2.7). Catalysed by phosphopentomutase: EGC80_21425.
* 2-Deoxy-D-ribose 5-phosphate <=> D-Glyceraldehyde 3-phosphate. 2-Deoxy-D-ribose 5-phosphate <=> D-Glyceraldehyde 3-phosphate + Acetaldehyde (R01066, EC 4.1.2.4). Catalysed by deoxyribose-phosphate aldolase: EGC80_20905, EGC80_21435.
* 2-Deoxy-D-ribose 5-phosphate <=> Deoxyribose. 2-Deoxy-D-ribose 5-phosphate + ADP <=> Deoxyribose + ATP (R02750, EC 2.7.1.15, 2.7.1.229). Catalysed by ribokinase: EGC80_04725; deoxyribokinase: rbsK (EGC80_11335).
* 3-Oxoacyl-[acyl-carrier protein] <=> (3R)-3-Hydroxyacyl-[acyl-carrier protein]. (3R)-3-Hydroxyacyl-[acyl-carrier protein] + NADP+ <=> 3-Oxoacyl-[acyl-carrier protein] + NADPH + H+ (R02767, EC 1.1.1.100). Catalysed by 3-oxoacyl-[acyl-carrier protein] reductase: fabG, EGC80_19645.
* (3R)-3-Hydroxyacyl-[acyl-carrier protein] <=> trans-2,3-Dehydroacyl-[acyl-carrier protein]. (3R)-3-Hydroxyacyl-[acyl-carrier protein] <=> trans-2,3-Dehydroacyl-[acyl-carrier protein] + H2O (R10208, EC 4.2.1.59). Catalysed by 3-hydroxyacyl-[acyl-carrier protein] dehydratase / trans-2-decenoyl-[acyl-carrier protein] isomerase: EGC80_12480; 3-hydroxyacyl-[acyl-carrier-protein] dehydratase: fabZ.
* UDP-N-acetylmuramoyl-L-alanine <=> UDP-N-acetylmuramoyl-L-alanyl-D-glutamate. ATP + UDP-N-acetylmuramoyl-L-alanine + D-Glutamate <=> ADP + Orthophosphate + UDP-N-acetylmuramoyl-L-alanyl-D-glutamate (R02783, EC 6.3.2.9). Catalysed by UDP-N-acetylmuramoylalanine--D-glutamate ligase: EGC80_03775.
* UDP-N-acetylmuramoyl-L-alanyl-gamma-D-glutamyl-L-lysine <=> UDPMurNAc(oyl-L-Ala-D-gamma-Glu-L-Lys-D-Ala-D-Ala). ATP + UDP-N-acetylmuramoyl-L-alanyl-gamma-D-glutamyl-L-lysine + D-Alanyl-D-alanine <=> ADP + Orthophosphate + UDPMurNAc(oyl-L-Ala-D-gamma-Glu-L-Lys-D-Ala-D-Ala) (R04573, EC 6.3.2.10). Catalysed by UDP-N-acetylmuramoyl-tripeptide--D-alanyl-D-alanine ligase: murF.
* UDPMurNAc(oyl-L-Ala-D-gamma-Glu-L-Lys-D-Ala-D-Ala) <=> MurAc(oyl-L-Ala-D-gamma-Glu-L-Lys-D-Ala-D-Ala)-diphospho-undecaprenol. UDPMurNAc(oyl-L-Ala-D-gamma-Glu-L-Lys-D-Ala-D-Ala) + di-trans,poly-cis-Undecaprenyl phosphate <=> UMP + MurAc(oyl-L-Ala-D-gamma-Glu-L-Lys-D-Ala-D-Ala)-diphospho-undecaprenol (R05629, EC 2.7.8.13). Catalysed by phospho-N-acetylmuramoyl-pentapeptide-transferase: EGC80_03780.
* MurAc(oyl-L-Ala-D-gamma-Glu-L-Lys-D-Ala-D-Ala)-diphospho-undecaprenol <=> Undecaprenyl-diphospho-N-acetylmuramoyl-(N-acetylglucosamine)-L-alanyl-gamma-D-glutamyl-L-lysyl-D-alanyl-D-alanine. MurAc(oyl-L-Ala-D-gamma-Glu-L-Lys-D-Ala-D-Ala)-diphospho-undecaprenol + UDP-N-acetyl-alpha-D-glucosamine <=> Undecaprenyl-diphospho-N-acetylmuramoyl-(N-acetylglucosamine)-L-alanyl-gamma-D-glutamyl-L-lysyl-D-alanyl-D-alanine + UDP (R05662, EC 2.4.1.227). Catalysed by UDP-N-acetylglucosamine--N-acetylmuramyl-(pentapeptide) pyrophosphoryl-undecaprenol N-acetylglucosamine transferase: murG.
* XTP <=> Xanthosine 5'-phosphate. XTP + H2O <=> Xanthosine 5'-phosphate + Diphosphate (R02720, EC 3.6.1.66). Catalysed by XTP/dITP diphosphohydrolase: rdgB.
* Pantetheine <=> Pantetheine 4'-phosphate. ATP + Pantetheine <=> ADP + Pantetheine 4'-phosphate (R02971, EC 2.7.1.33). Catalysed by type I pantothenate kinase: EGC80_05705.
* UDP-N-acetylmuramoyl-L-alanine <=> UDP-N-acetylmuramate. ATP + UDP-N-acetylmuramate + L-Alanine <=> ADP + Orthophosphate + UDP-N-acetylmuramoyl-L-alanine (R03193, EC 6.3.2.8). Catalysed by UDP-N-acetylmuramate--alanine ligase: EGC80_03760.
* O-Acetyl-L-homoserine <=> L-Cystathionine. O-Acetyl-L-homoserine + L-Cysteine <=> L-Cystathionine + Acetate (R03217, EC 2.5.1.48). Catalysed by cystathionine gamma-synthase: metB.
* 2-Carboxy-2,5-dihydro-5-oxofuran-2-acetate <=> 2-Oxo-2,3-dihydrofuran-5-acetate. 2-Carboxy-2,5-dihydro-5-oxofuran-2-acetate <=> 2-Oxo-2,3-dihydrofuran-5-acetate + CO2 (R03470, EC 4.1.1.44). Catalysed by 4-carboxymuconolactone decarboxylase: EGC80_04150.
* 2',3'-Cyclic AMP <=> 3'-AMP. 2',3'-Cyclic AMP + H2O <=> 3'-AMP (R03537, EC 3.1.4.16). Catalysed by 2',3'-cyclic-nucleotide 2'-phosphodiesterase / 3'-nucleotidase: EGC80_14305.
* 3'-AMP <=> Adenosine. 3'-AMP + H2O <=> Adenosine + Orthophosphate (R01562, EC 3.1.3.6). Catalysed by 2',3'-cyclic-nucleotide 2'-phosphodiesterase / 3'-nucleotidase: EGC80_14305; 5'/3'-nucleotidase: surE.
* 2',3'-Cyclic UMP <=> 3'-UMP. 2',3'-Cyclic UMP + H2O <=> 3'-UMP (R03538, EC 3.1.4.16). Catalysed by 2',3'-cyclic-nucleotide 2'-phosphodiesterase / 3'-nucleotidase: EGC80_14305.
* 3'-UMP <=> Uridine. 3'-UMP + H2O <=> Uridine + Orthophosphate (R01877, EC 3.1.3.6). Catalysed by 2',3'-cyclic-nucleotide 2'-phosphodiesterase / 3'-nucleotidase: EGC80_14305; 5'/3'-nucleotidase: surE.
* Carbamate <=> Carbamoyl phosphate. ATP + Carbamate <=> ADP + Carbamoyl phosphate (R01395, EC 6.3.5.5). Catalysed by carbamoyl-phosphate synthase large subunit: EGC80_21570; carbamoyl-phosphate synthase small subunit: EGC80_21575.
* L-Selenocysteine <=> L-Alanine + Hydrogen selenide. L-Selenocysteine + Reduced acceptor <=> Hydrogen selenide + L-Alanine + Acceptor (R03599, EC 4.4.1.16). Catalysed by cysteine desulfurase / selenocysteine lyase: EGC80_00845, EGC80_16185.
* Hydrogen selenide <=> Selenophosphoric acid. ATP + Hydrogen selenide + H2O <=> AMP + Selenophosphoric acid + Orthophosphate (R03595, EC 2.7.9.3). Catalysed by selenide, water dikinase: selD (EGC80_05635).
* Linoleate <=> Phosphatidylcholine. Phosphatidylcholine + H2O <=> 1-Acyl-sn-glycero-3-phosphocholine + Linoleate (R07064, EC 3.1.1.4). Catalysed by phospholipase A1/A2: EGC80_00885.
* Glutaminyl-tRNA <=> L-Glutamine. ATP + L-Glutamine + tRNA(Gln) <=> AMP + Diphosphate + Glutaminyl-tRNA (R03652, EC 6.1.1.18). Catalysed by glutaminyl-tRNA synthetase: glnS (EGC80_12865).
* 2',3'-Cyclic CMP <=> 3'-CMP. 2',3'-Cyclic CMP + H2O <=> 3'-CMP (R03929, EC 3.1.4.16). Catalysed by 2',3'-cyclic-nucleotide 2'-phosphodiesterase / 3'-nucleotidase: EGC80_14305.
* 3'-CMP <=> Cytidine. 3'-CMP + H2O <=> Cytidine + Orthophosphate (R02370, EC 3.1.3.6). Catalysed by 2',3'-cyclic-nucleotide 2'-phosphodiesterase / 3'-nucleotidase: EGC80_14305; 5'/3'-nucleotidase: surE.
* 3-Hydroxyisovaleryl-CoA <=> 3-Methylcrotonyl-CoA. 3-Hydroxyisovaleryl-CoA <=> 3-Methylcrotonyl-CoA + H2O (R04137, EC 4.2.1.17). Catalysed by 3-hydroxyacyl-CoA dehydrogenase / enoyl-CoA hydratase / 3-hydroxybutyryl-CoA epimerase: fadJ; 3-hydroxyacyl-CoA dehydrogenase / enoyl-CoA hydratase / 3-hydroxybutyryl-CoA epimerase / enoyl-CoA isomerase: fadB.
* (2S,3S)-3-Hydroxy-2-methylbutanoyl-CoA <=> 2-Methylacetoacetyl-CoA. (2S,3S)-3-Hydroxy-2-methylbutanoyl-CoA + NAD+ <=> 2-Methylacetoacetyl-CoA + NADH + H+ (R04203, EC 1.1.1.35). Catalysed by 3-hydroxyacyl-CoA dehydrogenase / enoyl-CoA hydratase / 3-hydroxybutyryl-CoA epimerase: fadJ; 3-hydroxyacyl-CoA dehydrogenase / enoyl-CoA hydratase / 3-hydroxybutyryl-CoA epimerase / enoyl-CoA isomerase: fadB.
* (2S,3S)-3-Hydroxy-2-methylbutanoyl-CoA <=> 2-Methylbut-2-enoyl-CoA. (2S,3S)-3-Hydroxy-2-methylbutanoyl-CoA <=> 2-Methylbut-2-enoyl-CoA + H2O (R04204, EC 4.2.1.17). Catalysed by 3-hydroxyacyl-CoA dehydrogenase / enoyl-CoA hydratase / 3-hydroxybutyryl-CoA epimerase: fadJ; 3-hydroxyacyl-CoA dehydrogenase / enoyl-CoA hydratase / 3-hydroxybutyryl-CoA epimerase / enoyl-CoA isomerase: fadB.
* 2-Methylbut-2-enoyl-CoA <=> (S)-2-Methylbutanoyl-CoA. (S)-2-Methylbutanoyl-CoA + Acceptor <=> 2-Methylbut-2-enoyl-CoA + Reduced acceptor (R03172, EC 1.3.8.7). Catalysed by acyl-CoA dehydrogenase: EGC80_15740.
* L-Selenocysteine <=> L-Selenocystathionine. O-Phosphorylhomoserine + L-Selenocysteine <=> L-Selenocystathionine + Orthophosphate (R04944, EC 2.5.1.48). Catalysed by cystathionine gamma-synthase: metB.
* L-Selenocystathionine <=> Selenohomocysteine. L-Selenocystathionine + H2O <=> Selenohomocysteine + Ammonia + Pyruvate (R04941, EC 4.4.1.13). Catalysed by cysteine-S-conjugate beta-lyase: EGC80_18410; cysteine-S-conjugate beta-lyase: EGC80_17665.
* Selenohomocysteine <=> L-Selenomethionine. Selenohomocysteine + 5-Methyltetrahydropteroyltri-L-glutamate <=> L-Selenomethionine + Tetrahydropteroyltri-L-glutamate (R09365, EC 2.1.1.13, 2.1.1.14). Catalysed by 5-methyltetrahydrofolate--homocysteine methyltransferase: EGC80_22100; 5-methyltetrahydropteroyltriglutamate--homocysteine methyltransferase: EGC80_00040.
* L-Selenomethionine <=> Methaneselenol. L-Selenomethionine + H2O <=> Methaneselenol + Ammonia + 2-Oxobutanoate (R04770, EC 4.4.1.11). Catalysed by methionine-gamma-lyase: megL.
* L-Selenomethionine <=> Selenomethionyl-tRNA(Met). ATP + L-Selenomethionine + tRNA(Met) <=> AMP + Diphosphate + Selenomethionyl-tRNA(Met) (R04773, EC 6.1.1.10). Catalysed by methionyl-tRNA synthetase: EGC80_14750.
* L-Selenocysteine <=> L-Selenocystathionine. O-Succinyl-L-homoserine + L-Selenocysteine <=> L-Selenocystathionine + Succinate (R04946, EC 2.5.1.48). Catalysed by cystathionine gamma-synthase: metB.
* 2',3'-Cyclic GMP <=> Guanosine 3'-phosphate. 2',3'-Cyclic GMP + H2O <=> Guanosine 3'-phosphate (R05135, EC 3.1.4.16). Catalysed by 2',3'-cyclic-nucleotide 2'-phosphodiesterase / 3'-nucleotidase: EGC80_14305.
* Guanosine 3'-phosphate <=> Guanosine. Guanosine 3'-phosphate + H2O <=> Guanosine + Orthophosphate (R02148, EC 3.1.3.6). Catalysed by 2',3'-cyclic-nucleotide 2'-phosphodiesterase / 3'-nucleotidase: EGC80_14305; 5'/3'-nucleotidase: surE.
* trans-3-Chloroallyl aldehyde <=> trans-3-Chloro-2-propene-1-ol. trans-3-Chloro-2-propene-1-ol + NAD+ <=> trans-3-Chloroallyl aldehyde + NADH + H+ (R05233, EC 1.1.1.1). Catalysed by S-(hydroxymethyl)glutathione dehydrogenase / alcohol dehydrogenase: EGC80_04915, EGC80_16095; acetaldehyde dehydrogenase / alcohol dehydrogenase: EGC80_16880; alcohol dehydrogenase: EGC80_11680, EGC80_16080.
* trans-3-Chloro-2-propene-1-ol <=> trans-1,3-Dichloropropene. trans-1,3-Dichloropropene + H2O <=> trans-3-Chloro-2-propene-1-ol + Hydrochloric acid (R05367, EC 3.8.1.5). Catalysed by haloalkane dehalogenase: EGC80_06765, EGC80_15805.
* cis-3-Chloroallyl aldehyde <=> cis-3-Chloro-2-propene-1-ol. cis-3-Chloro-2-propene-1-ol + NAD+ <=> cis-3-Chloroallyl aldehyde + NADH + H+ (R05234, EC 1.1.1.1). Catalysed by S-(hydroxymethyl)glutathione dehydrogenase / alcohol dehydrogenase: EGC80_04915, EGC80_16095; acetaldehyde dehydrogenase / alcohol dehydrogenase: EGC80_16880; alcohol dehydrogenase: EGC80_11680, EGC80_16080.
* cis-3-Chloro-2-propene-1-ol <=> cis-1,3-Dichloropropene. cis-1,3-Dichloropropene + H2O <=> cis-3-Chloro-2-propene-1-ol + Hydrochloric acid (R05368, EC 3.8.1.5). Catalysed by haloalkane dehalogenase: EGC80_06765, EGC80_15805.
* 2-Chloroethanol <=> 1,2-Dichloroethane. 1,2-Dichloroethane + H2O <=> 2-Chloroethanol + Hydrochloric acid (R05284, EC 3.8.1.5). Catalysed by haloalkane dehalogenase: EGC80_06765, EGC80_15805.
* Chloroacetic acid <=> Glycolate. Chloroacetic acid + H2O <=> Glycolate + Hydrochloric acid (R05287, EC 3.8.1.2). Catalysed by 2-haloacid dehalogenase: EGC80_04475, EGC80_15300.
* cis-2-Chloro-4-carboxymethylenebut-2-en-1,4-olide <=> 2-Chloromaleylacetate. cis-2-Chloro-4-carboxymethylenebut-2-en-1,4-olide + H2O <=> 2-Chloromaleylacetate (R05511, EC 3.1.1.45). Catalysed by carboxymethylenebutenolidase: EGC80_01690.
* Reduced riboflavin <=> Riboflavin. Reduced riboflavin + NADP+ <=> Riboflavin + NADPH + H+ (R05707, EC 1.5.1.41). Catalysed by NAD(P)H-flavin reductase: EGC80_07885.
* L-Allothreonine <=> Glycine. L-Allothreonine <=> Glycine + Acetaldehyde (R06171, EC 4.1.2.48). Catalysed by threonine aldolase: EGC80_11665.
* 1-(1-Alkenyl)-sn-glycero-3-phosphoethanolamine <=> O-1-Alk-1-enyl-2-acyl-sn-glycero-3-phosphoethanolamine. O-1-Alk-1-enyl-2-acyl-sn-glycero-3-phosphoethanolamine + H2O <=> 1-(1-Alkenyl)-sn-glycero-3-phosphoethanolamine + Carboxylate (R07379, EC 3.1.1.4). Catalysed by phospholipase A1/A2: EGC80_00885.
* 4-Fluoromuconolactone <=> 2-Maleylacetate. 4-Fluoromuconolactone + H2O <=> 2-Maleylacetate + Hydrofluoric acid (R08121, EC 3.1.1.45). Catalysed by carboxymethylenebutenolidase: EGC80_01690.
* Reduced riboflavin <=> Riboflavin. Reduced riboflavin + NAD+ <=> Riboflavin + NADH + H+ (R09750, EC 1.5.1.41). Catalysed by NAD(P)H-flavin reductase: EGC80_07885.
* Linamarin <=> Acetone cyanohydrin. Linamarin + H2O <=> Acetone cyanohydrin + beta-D-Glucose (R10040, EC 3.2.1.21). Catalysed by beta-glucosidase: EGC80_19760; beta-glucosidase: EGC80_19770.
* Propane-1,2-diol <=> Hydroxyacetone. Propane-1,2-diol + NAD+ <=> Hydroxyacetone + NADH + H+ (R10717, EC 1.1.1.6). Catalysed by glycerol dehydrogenase: EGC80_16675.
* (S)-2-Aminobutanoate <=> 2-Oxobutanoate. (S)-2-Aminobutanoate + 2-Oxoglutarate <=> 2-Oxobutanoate + L-Glutamate (R10991, EC 2.6.1.42). Catalysed by branched-chain amino acid aminotransferase: EGC80_02285.
* (S)-2-Aminobutanoate <=> gamma-L-Glutamyl-L-2-aminobutyrate. ATP + L-Glutamate + (S)-2-Aminobutanoate <=> ADP + Orthophosphate + gamma-L-Glutamyl-L-2-aminobutyrate (R10993, EC 6.3.2.2). Catalysed by glutamate---cysteine ligase: EGC80_21015.
* gamma-L-Glutamyl-L-2-aminobutyrate <=> Ophthalmate. ATP + gamma-L-Glutamyl-L-2-aminobutyrate + Glycine <=> ADP + Orthophosphate + Ophthalmate (R10994, EC 6.3.2.3). Catalysed by glutathione synthase: EGC80_01560.
* H. pylori KDO2-lipid IVA <=> Stearoyl-KDO2-lipid IVA. Octadecanoyl-[acyl-carrier protein] + H. pylori KDO2-lipid IVA <=> Stearoyl-KDO2-lipid IVA + Acyl-carrier protein (R12193, EC 2.3.1.-). Catalysed by Kdo2-lipid IVA lauroyltransferase/acyltransferase: lpxL.
* Acyl-[acyl-carrier protein] <=> Acyl phosphate. Acyl-[acyl-carrier protein] + Orthophosphate <=> Acyl phosphate + Acyl-carrier protein (R12240, EC 2.3.1.274). Catalysed by phosphate acyltransferase: plsX (EGC80_13905).
* Daidzin <=> Daidzein. Daidzin + H2O <=> Daidzein + beta-D-Glucose (R13051, EC 3.2.1.21). Catalysed by beta-glucosidase: EGC80_19760; beta-glucosidase: EGC80_19770.
* Acyl-[acyl-carrier protein] + Malonyl-[acyl-carrier protein] <=> 3-Oxoacyl-[acyl-carrier protein] + CO2 + Acyl-carrier protein (R02768, EC 2.3.1.179, 2.3.1.41). Catalysed by 3-oxoacyl-[acyl-carrier-protein] synthase I: EGC80_02705, EGC80_19410; 3-oxoacyl-[acyl-carrier-protein] synthase II: EGC80_02720, fabF.
* 1,3,4,6-Tetrachloro-1,4-cyclohexadiene + H2O <=> 2,4,5-Trichloro-2,5-cyclohexadiene-1-ol + Hydrochloric acid (R05369, EC 3.8.1.5). Catalysed by haloalkane dehalogenase: EGC80_06765, EGC80_15805.
* 2,4,5-Trichloro-2,5-cyclohexadiene-1-ol + H2O <=> 2,5-Dichloro-2,5-cyclohexadiene-1,4-diol + Hydrochloric acid (R05370, EC 3.8.1.5). Catalysed by haloalkane dehalogenase: EGC80_06765, EGC80_15805.

Other genes on the map:
* ccoN (EGC80_16015): cytochrome-c oxidase, cbb3-type subunit I [K00404; EC 7.1.1.9]
* ccoO (EGC80_16010): cytochrome-c oxidase, cbb3-type subunit II [K00405]
* ccoP (EGC80_16000): cytochrome-c oxidase, cbb3-type subunit III [K00406]
* EGC80_16005: cbb3-type cytochrome c oxidase subunit 3 [K00407]
* petA (EGC80_08320): ubiquinol-cytochrome c reductase iron-sulfur subunit [K00411; EC 7.1.1.8]
* EGC80_08325: cytochrome bc complex cytochrome b subunit [K00412]
* EGC80_08330: cytochrome c1 [K00413]
* cydX (EGC80_20595): cytochrome bd-I oxidase subunit CydX [K00424; EC 7.1.1.7]
* EGC80_05640: acyl-CoA desaturase [K00507; EC 1.14.19.1]
* atpA (EGC80_04855): F0F1 ATP synthase subunit alpha [K02111; EC 7.1.2.2, 7.2.2.1]
* atpD (EGC80_04845): F0F1 ATP synthase subunit beta [K02112; EC 7.1.2.2, 7.2.2.1]
* EGC80_04860: F0F1 ATP synthase subunit delta [K02113]
* EGC80_04840: F0F1 ATP synthase subunit epsilon [K02114]
* EGC80_04850: F0F1 ATP synthase subunit gamma [K02115]
* EGC80_03250: cytochrome c oxidase assembly protein [K02258]
* ctaD (EGC80_03245): cytochrome c oxidase subunit I [K02274; EC 7.1.1.9]
* coxB (EGC80_03240): cytochrome c oxidase subunit II [K02275; EC 7.1.1.9]
* EGC80_03255: cytochrome c oxidase subunit 3 [K02276; EC 7.1.1.9]
* EGC80_18700: cytochrome c oxidase subunit 3 family protein [K02276; EC 7.1.1.9]
* cyoC (EGC80_03505): cytochrome o ubiquinol oxidase subunit III [K02299]
* cyoD (EGC80_03510): cytochrome o ubiquinol oxidase subunit IV [K02300]
* torC (EGC80_16420): pentaheme c-type cytochrome TorC [K03532]
* torD (EGC80_16430): molecular chaperone TorD [K03533]
* EGC80_03795: peptidoglycan glycosyltransferase FtsI [K03587; EC 3.4.16.4]
* EGC80_07330: monofunctional biosynthetic peptidoglycan transglycosylase [K03814; EC 2.4.99.28]
* EGC80_10550: NAD(P)/FAD-dependent oxidoreductase [K03885; EC 1.6.5.9]
* EGC80_16120: NAD(P)/FAD-dependent oxidoreductase [K03885; EC 1.6.5.9]
* mrcB (EGC80_08510): penicillin-binding protein 1B [K05365; EC 2.4.99.28, 3.4.16.4]
* EGC80_02570: PBP1A family penicillin-binding protein [K05366; EC 2.4.99.28, 3.4.16.4]
* mrdA (EGC80_09085): penicillin-binding protein 2 [K05515; EC 3.4.16.4]
* EGC80_09065: D-alanyl-D-alanine carboxypeptidase [K07258; EC 3.4.16.4]
* dacB (EGC80_16805): D-alanyl-D-alanine carboxypeptidase/D-alanyl-D-alanine-endopeptidase [K07259; EC 3.4.16.4, 3.4.21.-]
* EGC80_21370: SCP2 domain-containing protein [K24843]

The pathway described above: Metabolic pathways - Shewanella psychromarinicola
KEGG pathway spsr01100

Modules complete in this genome:
* Valine/isoleucine biosynthesis, pyruvate => valine / 2-oxobutanoate => isoleucine (M00019)
* Serine biosynthesis, glycerate-3P => serine (M00020)
* Cysteine biosynthesis, serine => cysteine (M00021)
* Shikimate pathway, phosphoenolpyruvate + erythrose-4P => chorismate (M00022)
* Tryptophan biosynthesis, chorismate => tryptophan (M00023)
* Phenylalanine biosynthesis, chorismate => phenylpyruvate => phenylalanine (M00024)
* Tyrosine biosynthesis, chorismate => HPP => tyrosine (M00025)
* GABA (gamma-Aminobutyrate) shunt (M00027)
* Riboflavin biosynthesis, plants and bacteria, GTP => riboflavin/FMN/FAD (M00125)
* Tetrahydrofolate biosynthesis, GTP => THF (M00126)
* C10-C20 isoprenoid biosynthesis, bacteria (M00364)
* C10-C20 isoprenoid biosynthesis, archaea (M00365)
* Histidine biosynthesis, PRPP => histidine (M00026)
* Ornithine biosynthesis, glutamate => ornithine (M00028)
* Thiamine biosynthesis, prokaryotes, AIR (+ DXP/tyrosine) => TMP/TPP (M00127)
* De novo purine biosynthesis, PRPP + glutamine => IMP (M00048)
* Adenine ribonucleotide biosynthesis, IMP => ADP,ATP (M00049)
* Guanine ribonucleotide biosynthesis, IMP => GDP,GTP (M00050)
* Pyrimidine ribonucleotide biosynthesis, UMP => UDP/UTP,CDP/CTP (M00052)
* Cytochrome c oxidase, cbb3-type (M00156)
* Deoxyribonucleotide biosynthesis, ADP/GDP/CDP/UDP => dATP/dGTP/dCTP/dUTP (M00053)
* Leucine degradation, leucine => acetoacetate + acetyl-CoA (M00036)
* beta-Oxidation, acyl-CoA synthesis (M00086)
* KDO2-lipid A biosynthesis, Raetz pathway, LpxL-LpxM type (M00060)
* ADP-LDmanHep biosynthesis, sedoheptulose-7P => ADP-LDmanHep (M00064)
* Cytochrome bd ubiquinol oxidase (M00153)
* Tyrosine degradation, tyrosine => homogentisate (M00044)
* Histidine degradation, histidine => N-formiminoglutamate => glutamate (M00045)
* Succinate dehydrogenase, prokaryotes (M00149)
* Citrate cycle, first carbon oxidation, oxaloacetate => 2-oxoglutarate (M00010)
* Citrate cycle, second carbon oxidation, 2-oxoglutarate => oxaloacetate (M00011)
* Glyoxylate cycle (M00012)
* Glycolysis, core module involving three-carbon compounds (M00002)
* Gluconeogenesis, oxaloacetate => fructose-6P (M00003)
* Pentose phosphate pathway (Pentose phosphate cycle) (M00004)
* PRPP biosynthesis, ribose-5P => PRPP (M00005)
* Pentose phosphate pathway, oxidative phase, glucose-6P => ribulose-5P (M00006)
* NAD biosynthesis, aspartate => quinolinate => NAD (M00115)
* Menaquinone biosynthesis, chorismate (+ polyprenyl-PP) => menaquinol (M00116)
* Ubiquinone biosynthesis, prokaryotes, chorismate (+ polyprenyl-PP) => ubiquinol (M00117)
* Glutathione biosynthesis, glutamate => glutathione (M00118)
* Pentose phosphate pathway, non-oxidative phase, fructose-6P => ribose-5P (M00007)
* Entner-Doudoroff pathway, glucose-6P => glyceraldehyde-3P + pyruvate (M00008)
* Citrate cycle (TCA cycle, Krebs cycle) (M00009)
* Proline biosynthesis, glutamate => proline (M00015)
* Lysine biosynthesis, succinyl-DAP pathway, aspartate => lysine (M00016)
* Methionine biosynthesis, aspartate => homoserine => methionine (M00017)
* Threonine biosynthesis, aspartate => homoserine => threonine (M00018)
* Coenzyme A biosynthesis, pantothenate => CoA (M00120)
* Heme biosynthesis, plants and bacteria, glutamate => heme (M00121)
* Biotin biosynthesis, pimeloyl-ACP/CoA => biotin (M00123)
* Pyridoxal phosphate biosynthesis, erythrose-4P => pyridoxal-P (M00124)
* C5 isoprenoid biosynthesis, non-mevalonate pathway (M00096)
* Lycopene biosynthesis, geranylgeranyl-PP => lycopene (M00097)
* Assimilatory sulfate reduction, sulfate => H2S (M00176)
* Cytochrome bc1 complex respiratory unit (M00151)
* Cytochrome c oxidase, prokaryotes (M00155)
* Betaine biosynthesis, choline => betaine (M00555)
* Glycine cleavage system (M00621)
* Cytochrome o ubiquinol oxidase (M00417)
* Dissimilatory nitrate reduction, nitrate => ammonia (M00530)
* Isoleucine biosynthesis, threonine => 2-oxobutanoate => isoleucine (M00570)
* F-type ATPase, prokaryotes and chloroplasts (M00157)
* Phosphate acetyltransferase-acetate kinase pathway, acetyl-CoA => acetate (M00579)
* Leucine biosynthesis, 2-oxoisovalerate => 2-oxoisocaproate (M00432)
* Fatty acid biosynthesis, elongation (M00083)
* CAM (Crassulacean acid metabolism), dark (M00168)
* Pyruvate oxidation, pyruvate => acetyl-CoA (M00307)
* beta-Oxidation (M00087)
* Phosphatidylethanolamine (PE) biosynthesis, PA => PS => PE (M00093)
* Arginine biosynthesis, ornithine => arginine (M00844)
* dTDP-L-Rha biosynthesis, Glc-1P => dTDP-L-Rha (M00793)
* Glycogen biosynthesis, glucose-1P => glycogen/starch (M00854)
* Lipoic acid biosynthesis, plants and bacteria, octanoyl-ACP => dihydrolipoyl-E2/H (M00881)
* Molybdenum cofactor biosynthesis, GTP => molybdenum cofactor (M00880)
* Pyrimidine deoxyribonucleotide biosynthesis, UDP => dTTP (M00938)
* Proline degradation, proline => glutamate (M00970)
* UDP-GlcNAc biosynthesis, prokaryotes, Fru-6P => UDP-GlcNAc (M00909)
* Ubiquinone biosynthesis, O2-independent, prokaryotes, chorismate (+ polyprenyl-PP) => ubiquinol (M00989)
* UDP-MurNAc biosynthesis, Fru-6P => UDP-MurNAc (M00995)
* UDP-MurNAc biosynthesis, anhMurNAc => UDP-MurNAc (M00996)
* Methylcitrate cycle (M00982)

Related pathways:
* Glycolysis / Gluconeogenesis; Citrate cycle (TCA cycle); Pentose phosphate pathway; Pentose and glucuronate interconversions; Fructose and mannose metabolism; Galactose metabolism; Fatty acid biosynthesis; Fatty acid degradation; Mycolic acid biosynthesis; Ubiquinone and other terpenoid-quinone biosynthesis; Oxidative phosphorylation; Arginine biosynthesis; Purine metabolism; Pyrimidine metabolism; Alanine, aspartate and glutamate metabolism; Glycine, serine and threonine metabolism; Monobactam biosynthesis; Cysteine and methionine metabolism; Valine, leucine and isoleucine degradation; Valine, leucine and isoleucine biosynthesis; Lysine biosynthesis; Lysine degradation; Arginine and proline metabolism; Carbapenem biosynthesis; Histidine metabolism; Tyrosine metabolism; Phenylalanine metabolism; Chlorocyclohexane and chlorobenzene degradation; Benzoate degradation; Fluorobenzoate degradation; Tryptophan metabolism; Phenylalanine, tyrosine and tryptophan biosynthesis; Novobiocin biosynthesis; beta-Alanine metabolism; Taurine and hypotaurine metabolism; Selenocompound metabolism; Cyanoamino acid metabolism; D-Amino acid metabolism; Glutathione metabolism; Starch and sucrose metabolism; Amino sugar and nucleotide sugar metabolism; Streptomycin biosynthesis; Polyketide sugar unit biosynthesis; Acarbose and validamycin biosynthesis; Lipopolysaccharide biosynthesis; Biosynthesis of various nucleotide sugars; Exopolysaccharide biosynthesis; Peptidoglycan biosynthesis; Teichoic acid biosynthesis; Glycerolipid metabolism; Inositol phosphate metabolism; Glycerophospholipid metabolism; Ether lipid metabolism; alpha-Linolenic acid metabolism; Pyruvate metabolism; Toluene degradation; Chloroalkane and chloroalkene degradation; Naphthalene degradation; Aminobenzoate degradation; Glyoxylate and dicarboxylate metabolism; Nitrotoluene degradation; Propanoate metabolism; Styrene degradation; Butanoate metabolism; C5-Branched dibasic acid metabolism; One carbon pool by folate; Methane metabolism; Carbon fixation by Calvin cycle; Other carbon fixation pathways; Thiamine metabolism; Riboflavin metabolism; Vitamin B6 metabolism; Nicotinate and nicotinamide metabolism; Pantothenate and CoA biosynthesis; Biotin metabolism; Lipoic acid metabolism; Folate biosynthesis; Porphyrin metabolism; Terpenoid backbone biosynthesis; Carotenoid biosynthesis; Pinene, camphor and geraniol degradation; Nitrogen metabolism; Sulfur metabolism; Caprolactam degradation; Degradation of flavonoids; Steroid degradation; Biosynthesis of various plant secondary metabolites; Biosynthesis of unsaturated fatty acids
